Microcystis_aeruginosa_SPC_777_net_KBase_model (jackmeersman/ComputationalBiologyResearch): Metabolism of xenobiotics by cytochrome P450
Organism: Microcystis aeruginosa
19 reactions and 3 genes.
The model file names no subsystems; reactions are grouped by the subsystem or pathway that their identifiers have in BiGG, VMH, KEGG or MetaCyc, so a group may be only a fragment of its pathway.

1. 1 1 dichloroethylene epoxide glutathione S chloroepoxyethyltransferase 2 S glutathionylacetyl chloride forming, EC 2.5.1.18
   GSH + 2,2-Dichlorooxirane <-> H+ + Cl- + 2-(S-Glutathionyl)acetyl chloride  (cytosol_0)
   Genes: kb|g.32213.CDS.4187

2. chloroacetyl chloride glutathione S chloroacetyltransferase, EC 2.5.1.18
   GSH + Chloroacetyl chloride <-> H+ + Cl- + S-(2-Chloroacetyl)glutathione  (cytosol_0)
   Genes: kb|g.32213.CDS.4187

3. 2 S glutathionylacetyl chloride glutathione 2 S glutathionylacetyltransferase, EC 2.5.1.18
   GSH + 2-(S-Glutathionyl)acetyl chloride <-> H+ + Cl- + 2-(S-Glutathionyl)acetyl glutathione  (cytosol_0)
   Genes: kb|g.32213.CDS.4187

4. trichloroethene glutathione S 1 2 dichlorovinyltransferase, EC 2.5.1.18
   GSH + TCE <-> H+ + Cl- + DCVG  (cytosol_0)
   Genes: kb|g.32213.CDS.4187

5. 1R glutathionyl 2R hydroxy 1 2 dihydronaphthalene glutathione lyase epoxide forming, EC 2.5.1.18
   GSH + (1S,2R)-Naphthalene epoxide <-> (1R)-Glutathionyl-(2R)-hydroxy-1,2-dihydronaphthalene  (cytosol_0)
   Genes: kb|g.32213.CDS.4187

6. 1 nitro 7 hydroxy 8 glutathionyl 7 8 dihydronaphthalene glutathione lyase epoxide forming, EC 2.5.1.18
   GSH + 1-Nitronaphthalene-7,8-oxide <-> 1-Nitro-7-hydroxy-8-glutathionyl-7,8-dihydronaphthalene  (cytosol_0)
   Genes: kb|g.32213.CDS.4187

7. 1 2 dibromoethane glutathione ethylenetransferase episulfonium forming, EC 2.5.1.18
   GSH + 1,2-Dibromoethane <-> H+ + 2 HBr + Glutathione episulfonium ion  (cytosol_0)
   Genes: kb|g.32213.CDS.4187

8. 2 bromoacetaldehyde glutathione S formylmethyltransferase, EC 2.5.1.18
   GSH + 2-Bromoacetaldehyde <-> H+ + HBr + S-(Formylmethyl)glutathione  (cytosol_0)
   Genes: kb|g.32213.CDS.4187

9. 1 nitro 7 glutathionyl 8 hydroxy 7 8 dihydronaphthalene glutathione lyase epoxide forming, EC 2.5.1.18
   GSH + 1-Nitronaphthalene-7,8-oxide <-> 1-Nitro-7-glutathionyl-8-hydroxy-7,8-dihydronaphthalene  (cytosol_0)
   Genes: kb|g.32213.CDS.4187

10. 1R hydroxy 2R glutathionyl 1 2 dihydronaphthalene glutathione lyase epoxide forming, EC 2.5.1.18
   GSH + (1R,2S)-Naphthalene epoxide <-> (1R)-Hydroxy-(2R)-glutathionyl-1,2-dihydronaphthalene  (cytosol_0)
   Genes: kb|g.32213.CDS.4187

11. 1 nitro 5 hydroxy 6 glutathionyl 5 6 dihydronaphthalene glutathione lyase epoxide forming, EC 2.5.1.18
   GSH + 1-Nitronaphthalene-5,6-oxide <-> 1-Nitro-5-hydroxy-6-glutathionyl-5,6-dihydronaphthalene  (cytosol_0)
   Genes: kb|g.32213.CDS.4187

12. S 2 2 dichloro 1 hydroxyethyl glutathione 2 2 dichloroacetaldehyde lyase glutathione forming, EC 2.5.1.18
   GSH + 2,2-Dichloroacetaldehyde <-> S-(2,2-Dichloro-1-hydroxy)ethyl glutathione  (cytosol_0)
   Genes: kb|g.32213.CDS.4187

13. 1 nitro 5 glutathionyl 6 hydroxy 5 6 dihydronaphthalene glutathione lyase epoxide forming, EC 2.5.1.18
   GSH + 1-Nitronaphthalene-5,6-oxide <-> 1-Nitro-5-glutathionyl-6-hydroxy-5,6-dihydronaphthalene  (cytosol_0)
   Genes: kb|g.32213.CDS.4187

14. 3 4 dihydro 3 hydroxy 4 S glutathionyl bromobenzene glutathione lyase epoxide forming, EC 2.5.1.18
   GSH + Bromobenzene-3,4-oxide <-> 3,4-Dihydro-3-hydroxy-4-S-glutathionyl bromobenzene  (cytosol_0)
   Genes: kb|g.32213.CDS.4187

15. 1S hydroxy 2S glutathionyl 1 2 dihydronaphthalene glutathione lyase epoxide forming, EC 2.5.1.18
   GSH + (1S,2R)-Naphthalene epoxide <-> (1S)-Hydroxy-(2S)-glutathionyl-1,2-dihydronaphthalene  (cytosol_0)
   Genes: kb|g.32213.CDS.4187

16. Trichloroethanol:NAD+ oxidoreductase, EC 1.1.1.1
   NADH + H+ + Chloral hydrate <-> H2O + NAD + Trichloroethanol  (cytosol_0)
   Genes: kb|g.32213.CDS.5282 or kb|g.32213.CDS.2095

17. 7 8 dihydro 7 hydroxy 8 S glutathionyl benzoapyrene hydrolase, EC 2.5.1.18
   GSH + Benzo[a]pyrene-7,8-diol <-> H2O + 7,8-Dihydro-7-hydroxy-8-S-glutathionyl-benzo[a]pyrene  (cytosol_0)
   Genes: kb|g.32213.CDS.4187

18. 2 3 dihydro 2 S glutathionyl 3 hydroxy bromobenzene glutathione lyase epoxide forming, EC 2.5.1.18
   GSH + Bromobenzene-2,3-oxide <-> 2,3-Dihydro-2-S-glutathionyl-3-hydroxy bromobenzene  (cytosol_0)
   Genes: kb|g.32213.CDS.4187

19. 4 5 dihydro 4 hydroxy 5 S glutathionyl benzoapyrene glutathione lyase epoxide forming, EC 2.5.1.18
   GSH + Benzo[a]pyrene-4,5-oxide <-> 4,5-Dihydro-4-hydroxy-5-S-glutathionyl-benzo[a]pyrene  (cytosol_0)
   Genes: kb|g.32213.CDS.4187